bin_055 (David-Lee86/min-com-choc), a genome-scale metabolic model of an organism or community that the file does not name: subsystems with one or two reactions

- ATP + 4-amino-2-methyl-5-pyrimidinemethanol -> H+ + ADP + 4-amino-2-methyl-5-(phosphooxymethyl)pyrimidine in the cytosol. ATP:4-amino-5-hydroxymethyl-2-methylpyrimidine 5-phosphotransferase, encoded by bin_055_contig28_344342_346060_+.
- 4-amino-2-methyl-5-(phosphooxymethyl)pyrimidine + ATP -> 4-amino-2-methyl-5-(diphosphooxymethyl)pyrimidine + ADP in the cytosol. ATP:4-amino-2-methyl-5-phosphomethylpyrimidine phosphotransferase, encoded by bin_055_contig28_344342_346060_+.
Subsystem: hydroxymethylpyrimidine salvage

- formylaminopyrimidine + H2O -> aminomethylpyrimidine + formate in the cytosol. formylaminopyrimidine deformylase, no gene assigned.
- aminomethylpyrimidine + H2O -> 4-amino-2-methyl-5-pyrimidinemethanol + ammonium in the cytosol. 4-amino-5-aminomethyl-2-methylpyrimidine aminohydrolase, encoded by bin_055_contig28_344342_346060_+.
Subsystem: base-degraded thiamine salvage

- UDP-α-D-glucose + a 1,3-β-D-glucan -> a 1,3-β-D-glucan + UDP in the cytosol. 13-BETA-GLUCAN-SYNTHASE-RXN, encoded by (bin_055_contig25_138182_138904_+) or (bin_055_contig25_136998_138173_+) or (bin_055_contig4_214629_215996_+) or (bin_055_contig25_136624_136899_+) or (bin_055_contig25_138895_142308_+).
Subsystem: 1,3-beta-D-glucan biosynthesis

- 2 superoxide + 2 H+ -> hydrogen peroxide + dioxygen in the cytosol. superoxide dismutase, encoded by (bin_055_contig40_278110_278811_+) or (bin_055_contig16_178474_179145_+).
- 2 hydrogen peroxide -> 2 H2O + dioxygen in the cytosol. hydrogen-peroxide:hydrogen-peroxide oxidoreductase, encoded by bin_055_contig25_231831_232877_+.
Subsystem: superoxide radicals degradation

- a CDP-diacylglycerol + myo-inositol -> a 1-phosphatidyl-1D-myo-inositol + CMP + H+ in the cytosol. 2.7.8.11-RXN, encoded by bin_055_contig28_318038_318700_+.
Subsystem: phosphatidylinositol biosynthesis II (eukaryotes)

- phosphoenolpyruvate + D-erythrose 4-phosphate + H2O -> 3-deoxy-D-arabino-heptulosonate 7-phosphate + phosphate in the cytosol. Phosphoenolpyruvate:D-erythrose-4-phosphate, encoded by (bin_055_contig4_62846_63019_+) or (bin_055_contig4_61909_62757_+).
- 3-deoxy-D-arabino-heptulosonate 7-phosphate -> 3-dehydroquinate + phosphate in the cytosol. 2-Dehydro-3-deoxy-D-arabino-heptonate 7-phosphate phosphate-lyase, encoded by (bin_055_contig27_33112_36513_+) or (bin_055_contig27_31748_33043_+).
Subsystem: 3-dehydroquinate biosynthesis I

- pseudouridine + ATP -> H+ + pseudouridine 5'-phosphate + ADP in the cytosol. ATP:pseudouridine 5'-phosphotransferase, no gene assigned.
- H2O + pseudouridine 5'-phosphate -> D-ribofuranose 5-phosphate + uracil in the cytosol. pseudouridylate synthase, encoded by (bin_055_contig36_218442_219608_-) or (bin_055_contig36_230702_231235_+).
Subsystem: pseudouridine degradation

- long chain polyphosphate + H2O -> long chain polyphosphate + phosphate in the cytosol. Polyphosphate phosphohydrolase, encoded by bin_055_contig24_121110_122027_+.
- ATP + long chain polyphosphate <-> ADP + long chain polyphosphate in the cytosol. ATP:polyphosphate phosphotransferase, no gene assigned.
Subsystem: polyphosphate metabolism

- ATP + L-methionine + H2O -> S-adenosyl-L-methionine + phosphate + diphosphate in the cytosol. ATP:L-methione S-adenosyltransferase, encoded by bin_055_contig36_209344_210492_-.
Subsystem: S-adenosyl-L-methionine biosynthesis

- an octanoyl-[acp] + a [lipoyl-carrier protein]-L-lysine -> a [lipoyl-carrier protein] N6-octanoyl-L-lysine + a soluble [acyl-carrier protein] + H+ in the cytosol. LipB, encoded by (bin_055_contig4_193101_193556_+) or (bin_055_contig4_193568_194455_+) or (bin_055_contig36_115027_115923_+).
- 2 S-adenosyl-L-methionine + a [lipoyl-carrier protein] N6-octanoyl-L-lysine + an [Fe-S] cluster scaffold protein carrying a [4Fe-4S]+2 cluster + 6 H+ + 2 a reduced ferredoxin [iron-sulfur] cluster -> a [lipoyl-carrier protein]-N6-[(R)-dihydrolipoyl]-L-lysine + 2 5'-deoxyadenosine + 2 L-methionine + an [Fe-S] cluster scaffold protein + 2 S2- + 4 Fe2+ + 2 an oxidized ferredoxin [iron-sulfur] cluster in the cytosol. LS, encoded by bin_055_contig25_125931_126101_+.
Subsystem: lipoate biosynthesis and incorporation I

- a CDP-diacylglycerol + sn-glycerol 3-phosphate -> CMP + a phosphatidylglycerophosphate + H+ in the cytosol. 3-phosphatidyl-1'-glycerol-3'-phosphate synthase, encoded by bin_055_contig42_88374_88958_+.
- a phosphatidylglycerophosphate + H2O -> a phosphatidylglycerol + phosphate in the cytosol. PGP phosphatase, encoded by bin_055_contig40_86934_87494_+.
Subsystem: phosphatidylglycerol biosynthesis II (non-plastidic)

- L-serine + a tetrahydrofolate <-> glycine + a 5,10-methylenetetrahydrofolate + H2O in the cytosol. 5,10-Methylenetetrahydrofolate:glycine hydroxymethyltransferase, encoded by (bin_055_contig4_42194_43777_-) or (bin_055_contig42_19771_21009_+).
Subsystem: glycine biosynthesis I

- (S)-lactate + NAD+ <-> pyruvate + NADH + H+ in the cytosol. (S)-Lactate:NAD+ oxidoreductase, encoded by (bin_055_contig42_40293_41210_+) or (bin_055_contig24_110982_111911_+).
Subsystem: pyruvate fermentation to lactate

- bisoleoyl phosphatidate + H2O -> 1-oleoyl-sn-glycerol 3-phosphate + oleate + H+ in the cytosol. phospholipase A2, no gene assigned.
- oleoyl-CoA + 1-oleoyl-sn-glycerol 3-phosphate -> bisoleoyl phosphatidate + CoA in the cytosol. RXN-15043, encoded by bin_055_contig27_28729_30000_-.
Subsystem: phospholipid remodeling (phosphatidate, yeast)

- UDP-α-D-glucose + D-glucopyranose 6-phosphate -> α,α-trehalose 6-phosphate + UDP + H+ in the cytosol. UDPglucose:D-glucose-6-phosphate 1-alpha-D-glucosyltransferase, encoded by bin_055_contig4_288720_290303_+.
- α,α-trehalose 6-phosphate + H2O -> α,α-trehalose + phosphate in the cytosol. Trehalose-6-phosphate phosphohydrolase, no gene assigned.
Subsystem: trehalose biosynthesis I

- 1-(β-D ribofuranosyl)nicotinamide + ATP -> H+ + β-nicotinamide D-ribonucleotide + ADP in the cytosol. ATP:N-ribosylnicotinamide 5'-phosphotransferase, no gene assigned.
- H+ + β-nicotinamide D-ribonucleotide + ATP -> NAD+ + diphosphate in the cytosol. ATP:nicotinamide-nucleotide adenylyltransferase, encoded by bin_055_contig25_106327_107304_+.
Subsystem: NAD salvage pathway IV (from nicotinamide riboside)

- S-adenosyl-L-methionine + H+ -> CO2 + S-adenosyl 3-(methylsulfanyl)propylamine in the cytosol. S-Adenosyl-L-methionine carboxy-lyase, no gene assigned.
- putrescine + S-adenosyl 3-(methylsulfanyl)propylamine -> H+ + spermidine + S-methyl-5'-thioadenosine in the cytosol. S-Adenosylmethioninamine:putrescine 3-aminopropyltransferase, encoded by (bin_055_contig28_250424_251305_-) or (bin_055_contig39_278952_280292_-).
Subsystem: spermidine biosynthesis I

- spermine + dioxygen + H2O -> spermidine + 3-aminopropanal + hydrogen peroxide in the cytosol. poylamine oxidase, encoded by (bin_055_contig16_210051_211115_-) or (bin_055_contig16_209731_210042_-).
- 3-aminopropanal + NAD(P)+ + H2O -> β-alanine + NAD(P)H + 2 H+ in the cytosol. beta-Aminopropion aldehyde:NAD+ oxidoreductase, no gene assigned.
Subsystem: beta-alanine biosynthesis IV

- ethanol + NAD+ <-> acetaldehyde + NADH + H+ in the cytosol. Ethanol:NAD+ oxidoreductase, encoded by (bin_055_contig16_102652_103590_-) or (bin_055_contig42_42405_43433_+) or (bin_055_contig4_244320_245384_-).
- pyruvate + H+ -> acetaldehyde + CO2 in the cytosol. Pyruvate carboxy-lyase, encoded by (bin_055_contig25_227960_229240_-) or (bin_055_contig25_229237_229650_-).
Subsystem: pyruvate fermentation to ethanol II

- cytosine + H2O + H+ -> uracil + ammonium in the cytosol. Cytosine aminohydrolase, encoded by bin_055_contig28_243050_243526_+.
Subsystem: pyrimidine nucleobases salvage II

- chorismate + L-glutamine -> 4-amino-4-deoxychorismate + L-glutamate in the cytosol. chorismate:L-glutamine aminotransferase, encoded by (bin_055_contig39_252560_253132_+) or (bin_055_contig39_254120_255121_+) or (bin_055_contig39_253158_254282_+).
- 4-amino-4-deoxychorismate -> H+ + 4-aminobenzoate + pyruvate in the cytosol. 4-amino-4-deoxychorismate pyruvate-lyase, encoded by bin_055_contig36_185434_185769_+.
Subsystem: 4-aminobenzoate biosynthesis

- ADP-α-D-glucose + D-glucopyranose 6-phosphate -> α,α-trehalose 6-phosphate + ADP + H+ in the cytosol. RXN-761, encoded by bin_055_contig4_288720_290303_+.
- α,α-trehalose 6-phosphate + H2O -> α,α-trehalose + phosphate in the cytosol. Trehalose-6-phosphate phosphohydrolase, no gene assigned.
Subsystem: trehalose biosynthesis II

- 4-aminobutanoate + 2-oxoglutarate -> succinate semialdehyde + L-glutamate in the cytosol. 4-Aminobutanoate:2-oxoglutarate aminotransferase, encoded by bin_055_contig25_119790_121205_+.
- succinate semialdehyde + NAD(P)+ + H2O -> NAD(P)H + succinate + 2 H+ in the cytosol. Succinate-semialdehyde:NAD+ oxidoreductase, no gene assigned.
Subsystem: 4-aminobutanoate degradation III

- ammonium + L-glutamate + ATP -> H+ + L-glutamine + ADP + phosphate in the cytosol. L-Glutamate:ammonia ligase (ADP-forming), encoded by bin_055_contig28_208153_209265_+.
Subsystem: L-glutamine biosynthesis I

- L-cysteine + an unsulfurated -> L-alanine + a sulfurated in the cytosol. IscS, encoded by bin_055_contig42_65457_66641_+.
Subsystem: L-alanine biosynthesis III

- xanthosine + phosphate <-> xanthine + α-D-ribose-1-phosphate in the cytosol. Xanthosine:orthophosphate ribosyltransferase, encoded by bin_055_contig36_163993_164928_+.
- xanthine + 5-phospho-α-D-ribose 1-diphosphate -> XMP + diphosphate in the cytosol. XMP:pyrophosphate phosphoribosyltransferase, no gene assigned.
Subsystem: xanthine and xanthosine salvage

- guanosine + phosphate <-> guanine + α-D-ribose-1-phosphate in the cytosol. guanosine:orthophosphate ribosyltransferase, encoded by bin_055_contig36_163993_164928_+.
- guanine + 5-phospho-α-D-ribose 1-diphosphate -> GMP + diphosphate in the cytosol. GMP:pyrophosphate phosphoribosyltransferase, encoded by (bin_055_contig24_217867_218370_+) or (bin_055_contig24_217064_217843_+) or (bin_055_contig24_218367_218903_+).
Subsystem: guanine and guanosine salvage

- α,α-trehalose + H2O -> β-D-glucopyranose + α-D-glucopyranose in the cytosol. alpha,alpha-trehalase, encoded by (bin_055_contig28_181351_183243_+) or (bin_055_contig28_184727_184984_+) or (bin_055_contig28_183180_184730_+).
- D-glucopyranose + ATP -> D-glucopyranose 6-phosphate + ADP + H+ in the cytosol. ATP:D-glucose 6-phosphotransferase, encoded by bin_055_contig31_19011_20630_+.
Subsystem: trehalose degradation II (cytosolic)

- α,α-trehalose + H2O -> β-D-glucopyranose + α-D-glucopyranose in the cytosol. alpha,alpha-trehalase, encoded by (bin_055_contig28_181351_183243_+) or (bin_055_contig28_184727_184984_+) or (bin_055_contig28_183180_184730_+).
- α-D-glucopyranose <-> β-D-glucopyranose in the cytosol. alpha-D-Glucose 1-epimerase, no gene assigned.
Subsystem: trehalose degradation VI (periplasmic)

- guanosine + H2O -> D-ribofuranose + guanine in the cytosol. guanosine hydrolase, encoded by bin_055_contig36_163993_164928_+.
- guanine + 5-phospho-α-D-ribose 1-diphosphate -> GMP + diphosphate in the cytosol. GMP:pyrophosphate phosphoribosyltransferase, encoded by (bin_055_contig24_217867_218370_+) or (bin_055_contig24_217064_217843_+) or (bin_055_contig24_218367_218903_+).
Subsystem: guanine and guanosine salvage II

- a glycerophosphodiester + H2O -> an alcohol + sn-glycerol 3-phosphate + H+ in the cytosol. GLYCPDIESTER-RXN, encoded by (bin_055_contig42_44722_45258_+) or (bin_055_contig42_45273_46280_+).
- an electron-transfer quinone + sn-glycerol 3-phosphate -> an electron-transfer quinol + glycerone phosphate in the cytosol. DL-glycerol 3-phosphate oxidase (misleading), no gene assigned.
Subsystem: glycerophosphodiester degradation

- glutathione + H2O -> L-cysteinylglycine + L-glutamate in the cytosol. glutathione hydralase (periplasmic), encoded by (bin_055_contig36_9991_11388_-) or (bin_055_contig36_11448_11930_-).
- L-cysteinylglycine + H2O -> L-cysteine + glycine in the cytosol. membrane alanyl aminopeptidase, no gene assigned.
Subsystem: glutathione degradation (DUG pathway-yeast)

- an oxidized thioredoxin + NADPH + H+ -> a reduced thioredoxin + NADP+ in the cytosol. NADP-thioredoxin reductase, encoded by (bin_055_contig42_120551_120862_+) or (bin_055_contig24_191018_191347_-) or (bin_055_contig40_74991_75368_-) or (bin_055_contig40_75401_76018_-).
- a reduced thioredoxin + an oxidized electron carrier -> an oxidized thioredoxin + a reduced two electron carrier in the cytosol. THIOREDOXIN-RXN, no gene assigned.
Subsystem: thioredoxin pathway

- L-homocysteine + a 5-methyltetrahydrofolate -> L-methionine + a tetrahydrofolate in the cytosol. methionine synthase, encoded by bin_055_contig4_128590_129414_-.
- 5-methyltetrahydropteroyl tri-L-glutamate + L-homocysteine -> tetrahydropteroyl tri-L-glutamate + L-methionine in the cytosol. 5-methyltetrahydropteroyltri-L-glutamate:L-homocysteine S-methyltransferase, encoded by (bin_055_contig24_109001_109522_-) or (bin_055_contig24_108393_109004_-).
Subsystem: L-methionine biosynthesis III

- L-glutamate + L-cysteine + ATP -> γ-L-glutamyl-L-cysteine + ADP + phosphate + H+ in the cytosol. L-Glutamate:L-cysteine gamma-ligase (ADP-forming), encoded by (bin_055_contig42_68094_69332_+) or (bin_055_contig42_51813_54068_+).
- glycine + γ-L-glutamyl-L-cysteine + ATP -> glutathione + ADP + phosphate + H+ in the cytosol. gamma-L-Glutamyl-L-cysteine:glycine ligase (ADP-forming), no gene assigned.
Subsystem: glutathione biosynthesis

- ATP [cytosol] + H2O [cytosol] + 3 H+ [cytosol] <-> ADP [cytosol] + phosphate [cytosol] + 4 H+ [extracellular]. ATP synthase (four protons for one ATP), encoded by (bin_055_contig24_50963_52363_+) or (bin_055_contig24_47138_47365_+) or (bin_055_contig10_14387_14653_+) or (bin_055_contig42_24427_25140_+) or (bin_055_contig24_48464_49978_+) or (bin_055_contig42_29034_30437_+) or (bin_055_contig10_14778_14966_+) or (bin_055_contig24_46308_47033_+) or (bin_055_contig10_15147_15392_+) or (bin_055_contig42_26515_28035_+) or (bin_055_contig10_14030_14317_+) or (bin_055_contig10_15684_15848_+) or (bin_055_contig10_10175_10918_+) or (bin_055_contig42_25177_25389_+) or (bin_055_contig10_12054_12347_+).
Subsystem: ATP biosynthesis

- D-glucopyranose 6-phosphate -> 1D-myo-inositol 3-monophosphate in the cytosol. 1D-myo-inositol-3-phosphate lyase (isomerizing), no gene assigned.
- 1D-myo-inositol 3-monophosphate + H2O -> myo-inositol + phosphate in the cytosol. 1D-myo-Inositol 3-phosphate phosphahydrolase, encoded by (bin_055_contig40_203164_203775_+) or (bin_055_contig40_203712_204050_+).
Subsystem: myo-inositol biosynthesis

- 2-oxoglutarate + L-alanine <-> L-glutamate + pyruvate in the cytosol. L-Alanine:2-oxoglutarate aminotransferase, encoded by bin_055_contig27_5521_6855_-.
Subsystem: L-alanine degradation III

- 2-oxoglutarate + L-alanine <-> L-glutamate + pyruvate in the cytosol. L-Alanine:2-oxoglutarate aminotransferase, encoded by bin_055_contig27_5521_6855_-.
Subsystem: L-alanine biosynthesis II

- L-homoserine + ATP -> H+ + O-phospho-L-homoserine + ADP in the cytosol. ATP:L-homoserine O-phosphotransferase, encoded by (bin_055_contig40_241162_241602_-) or (bin_055_contig40_240876_241193_-).
- O-phospho-L-homoserine + H2O -> phosphate + L-threonine in the cytosol. O-Phospho-L-homoserine phospho-lyase (adding water), no gene assigned.
Subsystem: L-threonine biosynthesis

- UDP-α-D-glucose <-> UDP-α-D-galactose in the cytosol. UDPglucose 4-epimerase, encoded by bin_055_contig24_81088_82161_+.
Subsystem: UDP-alpha-D-galactose biosynthesis

- D-xylose + NADPH + H+ -> xylitol + NADP+ in the cytosol. D-xylose:NADP reductase, encoded by bin_055_contig40_77322_78206_-.
Subsystem: D-xylose degradation II

- GDP + a reduced thioredoxin -> dGDP + an oxidized thioredoxin + H2O in the cytosol. GDPREDUCT-RXN, encoded by (bin_055_contig26_89296_91230_+) or (bin_055_contig26_91266_92075_+).
- ATP + dGDP -> ADP + dGTP in the cytosol. nucleoside diphosphate kinase, encoded by (bin_055_contig26_89296_91230_+) or (bin_055_contig26_91266_92075_+).
Subsystem: guanosine deoxyribonucleotides de novo biosynthesis I

- ADP + a reduced thioredoxin -> dADP + an oxidized thioredoxin + H2O in the cytosol. ADP reductase, encoded by (bin_055_contig26_89296_91230_+) or (bin_055_contig26_91266_92075_+).
- ATP + dADP -> ADP + dATP in the cytosol. nucleoside diphosphate kinase, encoded by (bin_055_contig26_89296_91230_+) or (bin_055_contig26_91266_92075_+).
Subsystem: adenosine deoxyribonucleotides de novo biosynthesis

- ATP + CMP <-> ADP + CDP in the cytosol. ATP:CMP phosphotransferase, no gene assigned.
- ATP + CDP -> ADP + CTP in the cytosol. nucleoside diphosphate kinase, encoded by (bin_055_contig26_89296_91230_+) or (bin_055_contig26_91266_92075_+).
Subsystem: CMP phosphorylation

- (S)-(+)-allantoin + H2O -> H+ + allantoate in the cytosol. (S)(+)-Allantoin amidohydrolase, encoded by bin_055_contig17_53225_54652_-.
- H2O + allantoate -> (S)-ureidoglycolate + urea in the cytosol. Allantoate amidinohydrolase, no gene assigned.
Subsystem: allantoin degradation to ureidoglycolate I (urea producing)

- D-Mannose + ATP -> D-mannopyranose 6-phosphate + ADP + H+ in the cytosol. mannokinase, encoded by bin_055_contig31_19011_20630_+.
- D-mannopyranose 6-phosphate <-> β-D-fructofuranose 6-phosphate in the cytosol. D-mannose-6-phosphate aldose-ketose-isomerase, encoded by bin_055_contig42_12311_13276_+.
Subsystem: PWY3O-1743

- H+ + methylglyoxal + NADPH -> hydroxyacetone + NADP+ in the cytosol. alditol:NADP+ 1-oxidoreductase, encoded by bin_055_contig40_77322_78206_-.
- (S)-propane-1,2-diol + NAD+ <-> hydroxyacetone + NADH + H+ in the cytosol. RXN-8632, no gene assigned.
Subsystem: methylglyoxal degradation III

- thiosulfate + hydrogen cyanide -> 2 H+ + sulfite + thiocyanate in the cytosol. thiosulfate sulfurtransferase, encoded by (bin_055_contig40_67534_68553_-) or (bin_055_contig40_67231_67515_-).
Subsystem: thiosulfate disproportionation IV (rhodanese)

- H2O + β-D-fructose 2,6-bisphosphate -> phosphate + β-D-fructofuranose 6-phosphate in the cytosol. 3.1.3.46-RXN, no gene assigned.
- β-D-fructofuranose 6-phosphate + ATP -> H+ + β-D-fructose 2,6-bisphosphate + ADP in the cytosol. ATP:D-fructose-6-phosphate 2-phosphotransferase, encoded by (bin_055_contig26_158841_161030_+) or (bin_055_contig26_161102_161323_+).
Subsystem: fructose 2,6-bisphosphate biosynthesis

- H2O + L-arginine -> urea + L-ornithine in the cytosol. L-Arginine amidinohydrolase, no gene assigned.
- H+ + L-ornithine -> CO2 + putrescine in the cytosol. L-Ornithine carboxy-lyase, encoded by (bin_055_contig29_103331_103900_+) or (bin_055_contig29_102501_103334_+).
Subsystem: putrescine biosynthesis III

- glyoxylate + L-alanine <-> glycine + pyruvate in the cytosol. L-Alanine:glyoxylate aminotransferase, encoded by (bin_055_contig31_189639_190064_-) or (bin_055_contig31_190404_190670_-).
Subsystem: glycine biosynthesis III

- prenyl diphosphate + 3-methylbut-3-en-1-yl diphosphate -> geranyl diphosphate + diphosphate in the cytosol. prenyltransferase, encoded by (bin_055_contig39_265453_266571_-) or (bin_055_contig16_68930_69538_+) or (bin_055_contig16_69468_69953_+).
Subsystem: geranyl diphosphate biosynthesis

- α-D-glucopyranose 1-phosphate + UTP + H+ <-> UDP-α-D-glucose + diphosphate in the cytosol. UTP:alpha-D-glucose-1-phosphate uridylyltransferase, no gene assigned.
- α-D-glucopyranose 1-phosphate <-> D-glucopyranose 6-phosphate in the cytosol. alpha-D-Glucose 1-phosphate 1,6-phosphomutase, encoded by (bin_055_contig29_209038_209508_+) or (bin_055_contig17_4384_5088_-) or (bin_055_contig17_5082_6245_-) or (bin_055_contig16_60808_62517_+) or (bin_055_contig29_209541_210749_+).
Subsystem: UDP-alpha-D-glucose biosynthesis I

- (2E,5Z)-tetradecenoyl-CoA <-> (3E,5Z)-tetradeca-3,5-dienoyl-CoA in the cytosol. RXN0-5391, encoded by (bin_055_contig36_31526_31708_+) or (bin_055_contig36_30867_31529_+).
- (3E,5Z)-tetradeca-3,5-dienoyl-CoA + H2O -> H+ + (3E,5Z)-tetradeca-3,5-dienoate + CoA in the cytosol. RXN0-5390, no gene assigned.
Subsystem: oleate beta-oxidation (thioesterase-dependent, yeast)

- L-asparagine + H2O -> L-aspartate + ammonium in the cytosol. asparaginase, encoded by bin_055_contig40_22418_23503_+.
Subsystem: L-asparagine degradation I

- (S)-malate + NAD+ <-> oxaloacetate + NADH + H+ in the cytosol. (S)-malate:NAD+ oxidoreductase, encoded by bin_055_contig29_284374_285516_+.
- L-aspartate + 2-oxoglutarate <-> oxaloacetate + L-glutamate in the cytosol. L-Aspartate:2-oxoglutarate aminotransferase, encoded by bin_055_contig29_243346_244350_+.
Subsystem: L-aspartate degradation II

- protoheme + an apo-[c-type cytochrome] with reduced L-cysteine residues -> a c-type cytochrome in the cytosol. cytochrome c heme-lyase, encoded by (bin_055_contig29_282587_282958_-) or (bin_055_contig29_282955_283257_-).
Subsystem: cytochrome c biogenesis (system III type)

- L-threonine + hydrogencarbonate + ATP -> (L-threonylcarbamoyl)adenylate + diphosphate + H2O in the cytosol. ATP:L-threonyl,bicarbonate adenylyltransferase, encoded by (bin_055_contig42_18693_19712_+) or (bin_055_contig24_198994_200007_+).
- (L-threonylcarbamoyl)adenylate + an adenine37 in tRNA -> an N6-L-threonylcarbamoyladenine37 in tRNA + AMP + H+ in the cytosol. RXN-14570, encoded by (bin_055_contig24_200507_201316_+) or (bin_055_contig24_202814_203266_+) or (bin_055_contig24_202242_202817_+).
Subsystem: N6-L-threonylcarbamoyladenosine37-modified tRNA biosynthesis

- L-tyrosine + 2-oxoglutarate <-> 3-(4-hydroxyphenyl)pyruvate + L-glutamate in the cytosol. aromatic-amino-acid:2-oxoglutarate aminotransferase, encoded by (bin_055_contig29_243346_244350_+) or (bin_055_contig40_24455_25819_-).
Subsystem: 4-hydroxyphenylpyruvate biosynthesis

- L-aspartate + 2-oxoglutarate <-> oxaloacetate + L-glutamate in the cytosol. L-Aspartate:2-oxoglutarate aminotransferase, encoded by bin_055_contig29_243346_244350_+.
Subsystem: L-aspartate degradation I

- L-aspartate + 2-oxoglutarate <-> oxaloacetate + L-glutamate in the cytosol. L-Aspartate:2-oxoglutarate aminotransferase, encoded by bin_055_contig29_243346_244350_+.
Subsystem: L-aspartate biosynthesis

- (3S)-2,3-epoxy-2,3-dihydrosqualene -> lanosterol in the cytosol. (S)-2,3-Epoxysqualene mutase (cyclizing, lanosterol-forming), encoded by bin_055_contig40_160506_162584_-.
Subsystem: lanosterol biosynthesis

- L-glutamine + H2O -> L-glutamate + ammonia + H+ in the cytosol. glutaminase, encoded by bin_055_contig40_153354_155330_-.
Subsystem: L-glutamine degradation I

- all apo-acyl carrier proteins + CoA -> adenosine 3',5'-bisphosphate + all holo-acyl carrier proteins + H+ in the cytosol. CoA:apo-[acyl-carrier-protein] pantetheinephosphotransferase, encoded by bin_055_contig24_186006_186407_+.
Subsystem: acyl carrier protein activation

- D-ribose 5-phosphate + ATP -> H+ + 5-phospho-α-D-ribose 1-diphosphate + AMP in the cytosol. ATP:D-ribose-5-phosphate pyrophosphotransferase, encoded by bin_055_contig29_113049_114215_+.
Subsystem: PRPP biosynthesis

- H2O + a phosphate monoester -> an alcohol + phosphate in the cytosol. ACID-PHOSPHATASE-RXN, encoded by bin_055_contig28_257756_258277_-.
Subsystem: phosphate acquisition

- aldehydo-D-ribose 5-phosphate + D-glyceraldehyde 3-phosphate + L-glutamine -> pyridoxal 5'-phosphate + L-glutamate + phosphate + 3 H2O + H+ in the cytosol. D-ribose 5-phosphate,D-glyceraldehyde 3-phosphate pyridoxal 5'-phosphate-lyase, encoded by (bin_055_contig16_80812_81108_+) or (bin_055_contig16_79092_79985_-) or (bin_055_contig16_80434_80706_+).
Subsystem: pyridoxal 5'-phosphate biosynthesis II

- 5-phospho-α-D-ribose 1-diphosphate + uracil -> diphosphate + UMP in the cytosol. uracil phosphoribosyltransferase, encoded by (bin_055_contig40_38885_39640_-) or (bin_055_contig42_21088_21717_+) or (bin_055_contig39_212414_213919_+).
Subsystem: pyrimidine nucleobases salvage I

- pyruvate + H+ -> acetaldehyde + CO2 in the cytosol. Pyruvate carboxy-lyase, encoded by (bin_055_contig25_227960_229240_-) or (bin_055_contig25_229237_229650_-).
- acetaldehyde + NADP+ + H2O -> acetate + NADPH + 2 H+ in the cytosol. aldehyde dehydrogenase (NADP+), encoded by bin_055_contig25_18598_19644_+.
Subsystem: pyruvate fermentation to acetate VIII

- ATP + L-aspartate + L-glutamine + H2O -> AMP + diphosphate + L-asparagine + L-glutamate + H+ in the cytosol. L-aspartate:L-glutamine amido-ligase (AMP-forming), encoded by bin_055_contig28_382855_384573_+.
Subsystem: L-asparagine biosynthesis I

- L-homoserine + acetyl-CoA -> O-acetyl-L-homoserine + CoA in the cytosol. Acetyl-CoA:L-homoserine O-acetyltransferase, no gene assigned.
- O-acetyl-L-homoserine + hydrogen sulfide -> H+ + L-homocysteine + acetate in the cytosol. O-Acetyl-L-homoserine acetate-lyase (adding methanethiol), encoded by bin_055_contig36_4462_5796_-.
Subsystem: L-homocysteine biosynthesis

- a (3Z)-alk-3-enoyl-CoA -> a (2E)-2-enoyl-CoA in the cytosol. Acetylene-allene isomerase, encoded by (bin_055_contig36_31526_31708_+) or (bin_055_contig36_30867_31529_+).
Subsystem: fatty acid beta-oxidation III (unsaturated, odd number)